One subsystem of Path2Models BMID000000142007, a genome-scale metabolic model of Propionibacterium acnes TypeIA2 P.acn31: 18 reactions and 24 genes.
The model assigns no subsystems; reactions are grouped by the KEGG pathway of their KEGG reaction, so a group may be only a fragment of its pathway. Arrows are two-way because the pipeline did not curate directions.

reaction | equation | compartment | EC | gene rule | PMID
1-Deoxy-D-xylulose-5-phosphate pyruvate-lyase (carboxylating) | H(+) + pyruvate + D-glyceraldehyde 3-phosphate ⇌ CO(2) + 1-deoxy-D-xylulose 5-phosphate(2-) | intracellular | 2.2.1.7 | TIA2EST36_05255 or MetaCyc_GJUU_1042_MONOMER | -
1-Deoxy-D-xylulose-5-phosphate isomeroreductase | H(+) + NADPH + 1-deoxy-D-xylulose 5-phosphate(2-) ⇌ 2-C-methyl-D-erythritol 4-phosphate(2-) + NADP(+) | intracellular | 1.1.1.267 | TIA2EST36_07555 or MetaCyc_GJUU_1508_MONOMER | -
CTP: 2-C-Methyl-D-erythritol 4-phosphate cytidylyltransferase | H(+) + diphosphate(3-) + 4-CDP-2-C-methyl-D-erythritol(2-) ⇌ H(+) + 2-C-methyl-D-erythritol 4-phosphate(2-) + CTP(3-) | intracellular | 2.7.7.60 | TIA2EST36_01760 or MetaCyc_GJUU_344_MONOMER | -
dimethyallyl diphosphate:NADP+ oxidoreductase | Dimethylallyl diphosphate + H2O + NADP(+) ⇌ H(+) + NADPH + 1-hydroxy-2-methyl-2-(E)-butenyl 4-diphosphate | intracellular | 1.17.1.2 | TIA2EST36_02845 or MetaCyc_GJUU_567_MONOMER | -
(E)-4-hydroxy-3-methylbut-2-en-1-yl-diphosphate:oxidized ferredoxin oxidoreductase (hydrating) | H(+) + 2-C-methyl-D-erythritol 2,4-cyclic diphosphate(2-) + 2 reduced ferredoxin ⇌ 2 oxidized ferredoxin + H2O + 1-hydroxy-2-methyl-2-(E)-butenyl 4-diphosphate | intracellular | 1.17.7.1 | TIA2EST36_07535 or MetaCyc_GJUU_1504_MONOMER | -
R08210 | Dimethylallyl diphosphate + H2O + NAD(+) ⇌ H(+) + NADH(2-) + 1-hydroxy-2-methyl-2-(E)-butenyl 4-diphosphate | intracellular | 1.17.1.2 | TIA2EST36_02845 | -
isopentenyl-diphosphate:NAD(P)+ oxidoreductase | H2O + NADP(+) + Isopentenyl diphosphate ⇌ H(+) + NADPH + 1-hydroxy-2-methyl-2-(E)-butenyl 4-diphosphate | intracellular | 1.17.1.2 | TIA2EST36_02845 or MetaCyc_GJUU_567_MONOMER | -
isopentenyl-diphosphate:NAD+ oxidoreductase | H2O + NAD(+) + Isopentenyl diphosphate ⇌ H(+) + NADH(2-) + 1-hydroxy-2-methyl-2-(E)-butenyl 4-diphosphate | intracellular | 1.17.1.2 | TIA2EST36_02845 | -
geranylgeranyl reductase | H(+) + Geranylgeranyl diphosphate + 3 NADPH ⇌ 3 NADP(+) + Phytyl diphosphate | intracellular | 1.3.1.83 | MetaCyc_GJUU_1888_MONOMER | -
ATP:4-(Cytidine 5'-diphospho)-2-C-methyl-D-erythritol 2-phosphotransferase | H(+) + 4-CDP-2-C-methyl-D-erythritol 2-phosphate + ADP ⇌ 4-CDP-2-C-methyl-D-erythritol(2-) + ATP | intracellular | 2.7.1.148 | TIA2EST36_02610 or MetaCyc_GJUU_515_MONOMER | -
2-Phospho-4-(cytidine 5'-diphospho)-2-C-methyl-D-erythritol CMP-lyase (cyclizing) | 4-CDP-2-C-methyl-D-erythritol 2-phosphate ⇌ 2-C-methyl-D-erythritol 2,4-cyclic diphosphate(2-) + CMP | intracellular | 4.6.1.12 | TIA2EST36_01765 or MetaCyc_GJUU_345_MONOMER | -
Isopentenyl-diphosphate delta3-delta2-isomerase | Dimethylallyl diphosphate ⇌ Isopentenyl diphosphate | intracellular | 5.3.3.2 | TIA2EST36_10280 or MetaCyc_GJUU_2049_MONOMER | -
GPPSYN-RXN | Dimethylallyl diphosphate + Isopentenyl diphosphate ⇌ Geranyl diphosphate + diphosphate(3-) | intracellular | 2.5.1.1, 2.5.1.10, 2.5.1.29 | TIA2EST36_03675 | -
Z-farnesyl diphosphate synthase | 3 H(+) + Geranyl diphosphate + Isopentenyl diphosphate ⇌ diphosphate(3-) + (2Z,6E)-Farnesyl diphosphate | intracellular | 2.5.1.68 | TIA2EST36_02810 | -
Geranyl-diphosphate:isopentenyl-diphosphate geranyltrans-transferase | Geranyl diphosphate + Isopentenyl diphosphate ⇌ diphosphate(3-) + Farnesyl diphosphate | intracellular | 2.5.1.1, 2.5.1.10, 2.5.1.29 | TIA2EST36_03675 | -
(2E,6E)-farnesyl-diphosphate:isopentenyl-diphosphate cistransferase (adding 8 isopentenyl units) | Farnesyl diphosphate + 8 Isopentenyl diphosphate ⇌ 8 diphosphate(3-) + Undecaprenyl diphosphate | intracellular | 2.5.1.31 | TIA2EST36_04650 or MetaCyc_GJUU_560_MONOMER or MetaCyc_GJUU_921_MONOMER or MetaCyc_GJUU_2183_MONOMER | -
trans,trans-Farnesyl-diphosphate:isopentenyl-diphosphate farnesyltranstransferase | Farnesyl diphosphate + Isopentenyl diphosphate ⇌ diphosphate(3-) + Geranylgeranyl diphosphate | intracellular | 2.5.1.29 | TIA2EST36_03675 | -
(2E,6E)-farnesyl-diphosphate:isopentenyl-diphosphate farnesyltranstransferase (adding 4 isopentenyl units) | Farnesyl diphosphate + 4 Isopentenyl diphosphate ⇌ 4 diphosphate(3-) + all-trans-Heptaprenyl diphosphate | intracellular | 2.5.1.30 | TIA2EST36_09375 | -

Subsystem: Terpenoid backbone biosynthesis